L-isoleucine biosynthesis III in an organism or community that the file does not name
Subsystem of azospira_genomic (mishakula-group/community_sampling), a genome-scale metabolic model of an organism or community that the file does not name. It holds 20 reactions and 7 genes.
The model file names no subsystems; reactions are grouped by the subsystem or pathway that their identifiers have in BiGG, VMH, KEGG or MetaCyc, so a group may be only a fragment of its pathway.

1. L-Leucine:2-oxoglutarate aminotransferase (oryzae_BCTA_glu_h_oryzae_c), EC 2.6.1.42
   2-Oxoglutarate0 [oryzae_c] + L-Leucine0 [oryzae_c] + 0.01 oryzae_BCTA_glu_h_oryzae_c upper bound [fraction_reaction] <-> L-Glutamate0 [oryzae_c] + 4MOP0 [oryzae_c] + 0.01 oryzae_BCTA_glu_h_oryzae_c lower bound [fraction_reaction]
   Genes: oryzae_NC_016616_1_2149547_2148660 or oryzae_NC_016616_1_3579126_3580019
   KEGG R01090; MetaNetX MNXR96229

2. L-Valine:2-oxoglutarate aminotransferase (oryzae_BCTA_val_h_oryzae_c), EC 2.6.1.42
   2-Oxoglutarate0 [oryzae_c] + L-Valine0 [oryzae_c] + 0.01 oryzae_BCTA_val_h_oryzae_c upper bound [fraction_reaction] <-> L-Glutamate0 [oryzae_c] + 3-Methyl-2-oxobutanoate0 [oryzae_c] + 0.01 oryzae_BCTA_val_h_oryzae_c lower bound [fraction_reaction]
   Genes: oryzae_NC_016616_1_2149547_2148660 or oryzae_NC_016616_1_3579126_3580019
   KEGG R01214; MetaNetX MNXR96230

3. L-Isoleucine:2-oxoglutarate aminotransferase (oryzae_BCTA_oryzae_c), EC 2.6.1.42
   2-Oxoglutarate0 [oryzae_c] + L-Isoleucine0 [oryzae_c] + 0.01 oryzae_BCTA_oryzae_c upper bound [fraction_reaction] <-> L-Glutamate0 [oryzae_c] + 3MOP0 [oryzae_c] + 0.01 oryzae_BCTA_oryzae_c lower bound [fraction_reaction]
   Genes: oryzae_NC_016616_1_2149547_2148660 or oryzae_NC_016616_1_3579126_3580019
   KEGG R02199; MetaNetX MNXR96228

4. (R)-2,3-Dihydroxy-3-methylbutanoate hydro-lyase (oryzae_rxn15467_oryzae_c0_oryzae_c), EC 4.2.1.9
   (R)-2,3-Dihydroxy-3-methylbutanoate0 [oryzae_c] + 0.01 oryzae_rxn15467_oryzae_c0_oryzae_c upper bound [fraction_reaction] -> H2O0 [oryzae_c] + 3-Methyl-2-oxobutanoate0 [oryzae_c]
   Genes: oryzae_NC_016616_1_1171077_1169227

5. pyruvate:pyruvate acetaldehydetransferase (decarboxylating) (oryzae_rxn00003_oryzae_c0_oryzae_c), EC 2.2.1.6, 4.1.3.18
   H+0 [oryzae_c] + 2 Pyruvate0 [oryzae_c] + 0.01 oryzae_rxn00003_oryzae_c0_oryzae_c lower bound [fraction_reaction] -> CO20 [oryzae_c] + ALCTT0 [oryzae_c]
   Genes: (oryzae_NC_016616_1_2035088_2036740 or oryzae_NC_016616_1_3796853_3795120) and oryzae_NC_016616_1_3795099_3794611
   KEGG R00006; MetaNetX MNXR106335

6. 2-Acetolactate pyruvate-lyase (carboxylating) (oryzae_rxn02185_oryzae_c0_oryzae_c), EC 2.2.1.6, 4.1.3.18
   ALCTT0 [oryzae_c] + TPP0 [oryzae_c] + 0.01 oryzae_rxn02185_oryzae_c0_oryzae_c upper bound [fraction_reaction] <-> Pyruvate0 [oryzae_c] + 2-Hydroxyethyl-ThPP0 [oryzae_c] + 0.01 oryzae_rxn02185_oryzae_c0_oryzae_c lower bound [fraction_reaction]
   Genes: (oryzae_NC_016616_1_2035088_2036740 or oryzae_NC_016616_1_3796853_3795120) and oryzae_NC_016616_1_3795099_3794611
   KEGG R03050; MetaNetX MNXR107912

7. (S)-2-Aceto-2-hydroxybutanoate pyruvate-lyase (carboxylating) (oryzae_rxn03194_oryzae_c0_oryzae_c), EC 2.2.1.6, 4.1.3.18
   2-Hydroxyethyl-ThPP0 [oryzae_c] + 2-Oxobutyrate0 [oryzae_c] + 0.01 oryzae_rxn03194_oryzae_c0_oryzae_c upper bound [fraction_reaction] <-> TPP0 [oryzae_c] + 2-Aceto-2-hydroxybutanoate0 [oryzae_c] + 0.01 oryzae_rxn03194_oryzae_c0_oryzae_c lower bound [fraction_reaction]
   Genes: (oryzae_NC_016616_1_2035088_2036740 or oryzae_NC_016616_1_3796853_3795120) and oryzae_NC_016616_1_3795099_3794611

8. (S)-2-Aceto-2-hydroxybutanoate:NADP+ oxidoreductase (isomerizing) (oryzae_rxn03436_oryzae_c0_oryzae_c), EC 1.1.1.86, 1.1.1.89
   2-Aceto-2-hydroxybutanoate0 [oryzae_c] + 0.01 oryzae_rxn03436_oryzae_c0_oryzae_c upper bound [fraction_reaction] <-> (R)-3-Hydroxy-3-methyl-2-oxopentanoate0 [oryzae_c] + 0.01 oryzae_rxn03436_oryzae_c0_oryzae_c lower bound [fraction_reaction]
   Genes: oryzae_NC_016616_1_3794578_3793565

9. (R)-2,3-Dihydroxy-3-methylpentanoate:NADP+ oxidoreductase (isomerizing) (oryzae_rxn03435_oryzae_c0_oryzae_c), EC 1.1.1.86, 1.1.1.89
   NADP0 [oryzae_c] + 2,3-Dihydroxy-3-methylvalerate0 [oryzae_c] + 0.01 oryzae_rxn03435_oryzae_c0_oryzae_c upper bound [fraction_reaction] <-> H+0 [oryzae_c] + NADPH0 [oryzae_c] + (R)-3-Hydroxy-3-methyl-2-oxopentanoate0 [oryzae_c] + 0.01 oryzae_rxn03435_oryzae_c0_oryzae_c lower bound [fraction_reaction]
   Genes: oryzae_NC_016616_1_3794578_3793565

10. pyruvate:thiamin diphosphate acetaldehydetransferase (decarboxylating) (oryzae_PDHam1hi_oryzae_c), EC 1.2.4.1
   H+0 [oryzae_c] + Pyruvate0 [oryzae_c] + TPP0 [oryzae_c] + 0.01 oryzae_PDHam1hi_oryzae_c lower bound [fraction_reaction] -> CO20 [oryzae_c] + 2-Hydroxyethyl-ThPP0 [oryzae_c]
   Genes: (oryzae_NC_016616_1_2035088_2036740 or oryzae_NC_016616_1_3796853_3795120) and oryzae_NC_016616_1_3795099_3794611
   KEGG R00014; MetaNetX MNXR102428

11. (S)-2-Acetolactate pyruvate-lyase (carboxylating) (oryzae_rxn15491_oryzae_c0_oryzae_c), EC 2.2.1.6, 4.1.3.18
   TPP0 [oryzae_c] + (S)-2-Acetolactate0 [oryzae_c] + 0.01 oryzae_rxn15491_oryzae_c0_oryzae_c upper bound [fraction_reaction] <-> Pyruvate0 [oryzae_c] + 2-Hydroxyethyl-ThPP0 [oryzae_c] + 0.01 oryzae_rxn15491_oryzae_c0_oryzae_c lower bound [fraction_reaction]
   Genes: (oryzae_NC_016616_1_2035088_2036740 or oryzae_NC_016616_1_3796853_3795120) and oryzae_NC_016616_1_3795099_3794611

12. pyruvate:2-oxobutanoate acetaldehydetransferase (decarboxylating) (oryzae_rxn08043_oryzae_c0_oryzae_c), EC 2.2.1.6, 4.1.3.18
   H+0 [oryzae_c] + Pyruvate0 [oryzae_c] + 2-Oxobutyrate0 [oryzae_c] + 0.01 oryzae_rxn08043_oryzae_c0_oryzae_c upper bound [fraction_reaction] -> CO20 [oryzae_c] + 2-Aceto-2-hydroxybutanoate0 [oryzae_c]
   Genes: (oryzae_NC_016616_1_2035088_2036740 or oryzae_NC_016616_1_3796853_3795120) and oryzae_NC_016616_1_3795099_3794611

13. ketol-acid reductoisomerase (2-Acetolactate) (oryzae_rxn08764_oryzae_c0_oryzae_c), EC 1.1.1.86, 1.1.1.89
   H+0 [oryzae_c] + NADPH0 [oryzae_c] + 2-Aceto-2-hydroxybutanoate0 [oryzae_c] + 0.01 oryzae_rxn08764_oryzae_c0_oryzae_c upper bound [fraction_reaction] <-> NADP0 [oryzae_c] + 2,3-Dihydroxy-3-methylvalerate0 [oryzae_c] + 0.01 oryzae_rxn08764_oryzae_c0_oryzae_c lower bound [fraction_reaction]
   Genes: oryzae_NC_016616_1_3794578_3793565

14. (R)-2,3-Dihydroxy-3-methylpentanoate hydro-lyase (oryzae_rxn03437_oryzae_c0_oryzae_c), EC 4.2.1.9
   2,3-Dihydroxy-3-methylvalerate0 [oryzae_c] + 0.01 oryzae_rxn03437_oryzae_c0_oryzae_c upper bound [fraction_reaction] -> H2O0 [oryzae_c] + 3MOP0 [oryzae_c]
   Genes: oryzae_NC_016616_1_1171077_1169227

15. (R)-2,3-Dihydroxy-3-methylbutanoate:NADP+ oxidoreductase (isomerizing) (oryzae_rxn03068_oryzae_c0_oryzae_c), EC 1.1.1.86, 1.1.1.89
   NADP0 [oryzae_c] + 2,3-Dihydroxy-isovalerate0 [oryzae_c] + 0.01 oryzae_rxn03068_oryzae_c0_oryzae_c upper bound [fraction_reaction] <-> H+0 [oryzae_c] + NADPH0 [oryzae_c] + 2-Oxo-3-hydroxyisovalerate0 [oryzae_c] + 0.01 oryzae_rxn03068_oryzae_c0_oryzae_c lower bound [fraction_reaction]
   Genes: oryzae_NC_016616_1_3794578_3793565

16. (S)-2-Acetolactate methylmutase (oryzae_rxn15511_oryzae_c0_oryzae_c), EC 1.1.1.86, 1.1.1.89
   (S)-2-Acetolactate0 [oryzae_c] + 0.01 oryzae_rxn15511_oryzae_c0_oryzae_c upper bound [fraction_reaction] <-> 2-Oxo-3-hydroxyisovalerate0 [oryzae_c] + 0.01 oryzae_rxn15511_oryzae_c0_oryzae_c lower bound [fraction_reaction]
   Genes: oryzae_NC_016616_1_3794578_3793565

17. 2,3-Dihydroxy-3-methylbutanoate:NADP+ oxidoreductase (isomerizing) (oryzae_rxn02186_oryzae_c0_oryzae_c), EC 1.1.1.86, 1.1.1.89
   H+0 [oryzae_c] + ALCTT0 [oryzae_c] + NADPH0 [oryzae_c] + 0.01 oryzae_rxn02186_oryzae_c0_oryzae_c upper bound [fraction_reaction] -> NADP0 [oryzae_c] + 2,3-Dihydroxy-isovalerate0 [oryzae_c]
   Genes: oryzae_NC_016616_1_3794578_3793565
   KEGG R03051; MetaNetX MNXR107913

18. 2,3-Dihydroxy-3-methylbutanoate hydro-lyase (oryzae_rxn00898_oryzae_c0_oryzae_c), EC 4.2.1.9
   2,3-Dihydroxy-isovalerate0 [oryzae_c] + 0.01 oryzae_rxn00898_oryzae_c0_oryzae_c upper bound [fraction_reaction] -> H2O0 [oryzae_c] + 3-Methyl-2-oxobutanoate0 [oryzae_c]
   Genes: oryzae_NC_016616_1_1171077_1169227
   KEGG R01209; MetaNetX MNXR106867

19. (R)-2,3-Dihydroxy-3-methylbutanoate:NADP+ oxidoreductase (isomerizing) (oryzae_rxn15466_oryzae_c0_oryzae_c), EC 1.1.1.86, 1.1.1.89
   NADP0 [oryzae_c] + (R)-2,3-Dihydroxy-3-methylbutanoate0 [oryzae_c] + 0.01 oryzae_rxn15466_oryzae_c0_oryzae_c upper bound [fraction_reaction] <-> H+0 [oryzae_c] + NADPH0 [oryzae_c] + (S)-2-Acetolactate0 [oryzae_c] + 0.01 oryzae_rxn15466_oryzae_c0_oryzae_c lower bound [fraction_reaction]
   Genes: oryzae_NC_016616_1_3794578_3793565

20. pyruvate:pyruvate acetaldehydetransferase (decarboxylating) (oryzae_rxn15021_oryzae_c0_oryzae_c), EC 2.2.1.6, 4.1.3.18
   H+0 [oryzae_c] + 2 Pyruvate0 [oryzae_c] + 0.01 oryzae_rxn15021_oryzae_c0_oryzae_c lower bound [fraction_reaction] -> CO20 [oryzae_c] + (S)-2-Acetolactate0 [oryzae_c]
   Genes: (oryzae_NC_016616_1_2035088_2036740 or oryzae_NC_016616_1_3796853_3795120) and oryzae_NC_016616_1_3795099_3794611

Genes: oryzae_NC_016616_1_2035088_2036740, oryzae_NC_016616_1_3796853_3795120, oryzae_NC_016616_1_3795099_3794611, oryzae_NC_016616_1_2149547_2148660, oryzae_NC_016616_1_3579126_3580019, oryzae_NC_016616_1_1171077_1169227, oryzae_NC_016616_1_3794578_3793565